70255.0 (lanl/friendlyNets): Carbon fixation in photosynthetic organisms
Organism: Staphylococcus condimenti
3 reactions and 3 genes.
The model file names no subsystems; reactions are grouped by the subsystem or pathway that their identifiers have in BiGG, VMH, KEGG or MetaCyc, so a group may be only a fragment of its pathway.

1. Sedoheptulose 1,7-bisphosphate D-glyceraldehyde-3-phosphate-lyase, EC 4.1.2.-, 4.1.2.13
   Sedoheptulose 1,7-bisphosphate <=> D-Erythrose4-phosphate + Glycerone-phosphate  (cytosol)
   Genes: EL167_RS01665 [WP_047132582.1] or fdaB [WP_015900874.1]

2. D-Fructose 6-phosphate:D-glyceraldehyde-3-phosphate glycolaldehyde transferase, EC 2.2.1.1
   D-fructose-6-phosphate + Glyceraldehyde3-phosphate <=> D-Xylulose5-phosphate + D-Erythrose4-phosphate  (cytosol)
   Genes: tkt [WP_047131163.1]

3. D-fructose-6-phosphate D-erythrose-4-phosphate-lyase (adding phosphate, acetyl-phosphate-forming), EC 4.1.2.22
   6-O-phosphonato-beta-D-fructofuranose + Phosphate => H2O + Acetylphosphate + D-Erythrose4-phosphate  (cytosol)